glutaryl-CoA degradation in an organism or community that the file does not name
Subsystem of GCA_900447045.1 (dienerlab/2026_strain_course), a genome-scale metabolic model of an organism or community that the file does not name. It holds 44 reactions and 4 genes.

1. Succinyl-CoA:acetyl-CoA C-acyltransferase (rxn00598_c0), EC 2.3.1.16, 2.3.1.9
   CoA + 3-Oxoadipyl-CoA → Acetyl-CoA + Succinyl-CoA  (cytosol)
   Genes: UAWH01000005_1_239

2. Acetyl-CoA:acetyl-CoA C-acetyltransferase (rxn00178_c0), EC 2.3.1.16, 2.3.1.9
   2 Acetyl-CoA ⇌ CoA + Acetoacetyl-CoA  (cytosol)
   Genes: UAWH01000005_1_239

3. (S)-3-Hydroxybutanoyl-CoA:NAD+ oxidoreductase (rxn01451_c0), EC 1.1.1.35
   NAD + (S)-3-Hydroxybutyryl-CoA ⇌ H+ + NADH + Acetoacetyl-CoA  (cytosol)
   Genes: UAWH01000014_1_138

4. acetyl-CoA:propanoyl-CoA 2-C-acetyltransferase (rxn00676_c0), EC 2.3.1.16, 2.3.1.9
   Acetyl-CoA + Propionyl-CoA ⇌ CoA + 2-Methylacetoacetyl-CoA  (cytosol)
   Genes: UAWH01000005_1_239

5. butanoyl-CoA:acetyl-CoA C-butanoyltransferase (rxn00874_c0), EC 2.3.1.16, 2.3.1.9
   Acetyl-CoA + Butyryl-CoA ⇌ CoA + 3-Oxohexanoyl-CoA  (cytosol)
   Genes: UAWH01000005_1_239

6. (S)-Hydroxyhexanoyl-CoA:NAD+ oxidoreductase (rxn03249_c0), EC 1.1.1.35
   NAD + (S)-Hydroxyhexanoyl-CoA ⇌ H+ + NADH + 3-Oxohexanoyl-CoA  (cytosol)
   Genes: UAWH01000014_1_138

7. Octanoyl-CoA:acetyl-CoA C-acyltransferase (rxn02680_c0), EC 2.3.1.16, 2.3.1.9
   Acetyl-CoA + Octanoyl-CoA ⇌ CoA + 3-Oxodecanoyl-CoA  (cytosol)
   Genes: UAWH01000005_1_239

8. (S)-Hydroxydecanoyl-CoA:NAD+ oxidoreductase (rxn03244_c0), EC 1.1.1.35
   NAD + (S)-Hydroxydecanoyl-CoA ⇌ H+ + NADH + 3-Oxodecanoyl-CoA  (cytosol)
   Genes: UAWH01000014_1_138

9. myristoyl-CoA:acetylCoA C-myristoyltransferase (rxn02804_c0), EC 2.3.1.16, 2.3.1.9
   Acetyl-CoA + Myristoyl-CoA ⇌ CoA + 3-Oxopalmitoyl-CoA  (cytosol)
   Genes: UAWH01000005_1_239

10. (S)-3-Hydroxyhexadecanoyl-CoA:NAD+ oxidoreductase (rxn03239_c0), EC 1.1.1.35
   NAD + (S)-3-Hydroxyhexadecanoyl-CoA ⇌ H+ + NADH + 3-Oxopalmitoyl-CoA  (cytosol)
   Genes: UAWH01000014_1_138

11. Decanoyl-CoA:acetyl-CoA C-acyltransferase (rxn03243_c0), EC 2.3.1.16, 2.3.1.9
   Acetyl-CoA + Decanoyl-CoA ⇌ CoA + 3-Oxododecanoyl-CoA  (cytosol)
   Genes: UAWH01000005_1_239

12. (S)-3-Hydroxydodecanoyl-CoA:NAD+ oxidoreductase (rxn03242_c0), EC 1.1.1.35
   NAD + (S)-3-Hydroxydodecanoyl-CoA ⇌ H+ + NADH + 3-Oxododecanoyl-CoA  (cytosol)
   Genes: UAWH01000014_1_138

13. Hexanoyl-CoA:acetyl-CoA C-acyltransferase (rxn03248_c0), EC 2.3.1.16, 2.3.1.9
   Acetyl-CoA + Hexanoyl-CoA ⇌ CoA + 3-Oxooctanoyl-CoA  (cytosol)
   Genes: UAWH01000005_1_239

14. (S)-Hydroxyoctanoyl-CoA:NAD+ oxidoreductase (rxn03246_c0), EC 1.1.1.35
   NAD + (S)-Hydroxyoctanoyl-CoA ⇌ H+ + NADH + 3-Oxooctanoyl-CoA  (cytosol)
   Genes: UAWH01000014_1_138

15. rxn03796 (rxn03796_c0), EC 2.3.1.16, 2.3.1.9
   CoA + Benzoyl acetyl-CoA ⇌ H+ + Acetyl-CoA + Benzoyl-CoA  (cytosol)
   Genes: UAWH01000005_1_239

16. Acyl-CoA:acetyl-CoA C-acyltransferase (rxn05831_c0), EC 2.3.1.16, 2.3.1.9
   Acetyl-CoA + Acyl-CoA ⇌ CoA + 3-Oxoacyl-CoA  (cytosol)
   Genes: UAWH01000005_1_239

17. (3S)-3-Hydroxyacyl-CoA:NAD+ oxidoreductase (rxn06037_c0), EC 1.1.1.35
   NAD + (S)-3-Hydroxyacyl-CoA ⇌ H+ + NADH + 3-Oxoacyl-CoA  (cytosol)
   Genes: UAWH01000014_1_138

18. Lauroyl-CoA:acetyl-CoA C-acyltransferase (rxn06510_c0), EC 2.3.1.16, 2.3.1.9
   Acetyl-CoA + Lauroyl-CoA ⇌ CoA + 3-Oxotetradecanoyl-CoA  (cytosol)
   Genes: UAWH01000005_1_239

19. (S)-3-Hydroxytetradecanoyl-CoA:NAD+ oxidoreductase (rxn06777_c0), EC 1.1.1.35
   H+ + NADH + 3-Oxotetradecanoyl-CoA → NAD + (S)-3-Hydroxytetradecanoyl-CoA  (cytosol)
   Genes: UAWH01000014_1_138

20. rxn07681 (rxn07681_c0), EC 2.3.1.16, 2.3.1.9
   Acetyl-CoA + OPC6-CoA ⇌ CoA + 3-Oxo-OPC8-CoA  (cytosol)
   Genes: UAWH01000005_1_239

21. rxn07680 (rxn07680_c0), EC 1.1.1.35
   NAD + 3-Hydroxy-OPC8-CoA ⇌ H+ + NADH + 3-Oxo-OPC8-CoA  (cytosol)
   Genes: UAWH01000014_1_138

22. rxn07685 (rxn07685_c0), EC 2.3.1.16, 2.3.1.9
   Acetyl-CoA + OPC4-CoA ⇌ CoA + 3-Oxo-OPC6-CoA  (cytosol)
   Genes: UAWH01000005_1_239

23. rxn07684 (rxn07684_c0), EC 1.1.1.35
   NAD + 3-Hydroxy-OPC6-CoA ⇌ H+ + NADH + 3-Oxo-OPC6-CoA  (cytosol)
   Genes: UAWH01000014_1_138

24. rxn07689 (rxn07689_c0), EC 2.3.1.16, 2.3.1.9
   Acetyl-CoA + (+)-7-Isojasmonic acid CoA ⇌ CoA + 3-Oxo-OPC4-CoA  (cytosol)
   Genes: UAWH01000005_1_239

25. rxn07688 (rxn07688_c0), EC 1.1.1.35
   NAD + 3-Hydroxy-OPC4-CoA ⇌ H+ + NADH + 3-Oxo-OPC4-CoA  (cytosol)
   Genes: UAWH01000014_1_138

26. rxn07727 (rxn07727_c0), EC 2.3.1.16, 2.3.1.9
   Acetyl-CoA + (4Z,7Z,10Z,13Z,16Z,19Z)-Docosahexaenoyl-CoA ⇌ CoA + (6Z,9Z,12Z,15Z,18Z,21Z)-3-Oxotetracosahexa-6,9,12,15,18,21-enoyl-CoA  (cytosol)
   Genes: UAWH01000005_1_239

27. rxn07743 (rxn07743_c0), EC 2.3.1.16, 2.3.1.9
   Acetyl-CoA + (4Z,7Z,10Z,13Z,16Z)-Docosapentaenoyl-CoA ⇌ CoA + (6Z,9Z,12Z,15Z,18Z)-3-Oxotetracosapenta-6,9,12,15,18-enoyl-CoA  (cytosol)
   Genes: UAWH01000005_1_239

28. 7-methyl-3-oxo-6-octenoyl-CoA:acetyl-CoA C-acyltransferase (rxn07880_c0), EC 2.3.1.16, 2.3.1.9
   CoA + 7-Methyl-3-oxo-6-octenoyl-CoA ⇌ Acetyl-CoA + 5-Methylhex-4-enoyl-CoA  (cytosol)
   Genes: UAWH01000005_1_239

29. 3-methylcrotonyl-CoA:acetyl-CoA C-acyltransferase (rxn07884_c0), EC 2.3.1.16, 2.3.1.9
   CoA + 5-Methyl-3-oxo-4-hexenoyl-CoA ⇌ H+ + Acetyl-CoA + Dimethylacryloyl-CoA  (cytosol)
   Genes: UAWH01000005_1_239

30. Glutaryl-CoA:(acceptor) 2,3-oxidoreductase (decarboxylating) (rxn01802_c0), EC 1.3.8.6
   H+ + FAD + Glutaryl-CoA → CO2 + FADH2 + Crotonyl-CoA  (cytosol)
   Genes: UAWH01000014_1_135

31. (S)-3-Hydroxybutanoyl-CoA hydro-lyase (rxn02167_c0), EC 4.2.1.55
   (S)-3-Hydroxybutyryl-CoA ⇌ H2O + Crotonyl-CoA  (cytosol)
   Genes: UAWH01000014_1_134

32. (3R)-3-Hydroxybutanoyl-CoA hydro-lyase (rxn02168_c0), EC 4.2.1.55
   (R)-3-Hydroxybutanoyl-CoA ⇌ H2O + Crotonyl-CoA  (cytosol)
   Genes: UAWH01000014_1_134

33. rxn03874 (rxn03874_c0), EC 4.2.1.55
   H2O + H+ + Crotonyl-CoA ⇌ 3-Hydroxybutanoyl-CoA  (cytosol)
   Genes: UAWH01000014_1_134

34. Glutaconyl-1-CoA carboxy-lyase (rxn02169_c0), EC 1.3.8.6
   Glutaconyl-1-CoA → CO2 + Crotonyl-CoA  (cytosol)
   Genes: UAWH01000014_1_135

35. 3alpha,7alpha,24-trihydroxy-5beta-cholestanoyl-CoA:NAD+ oxidoreductase (rxn03287_c0), EC 1.1.1.35
   NAD + 3alpha,7alpha,24-Trihydroxy-5beta-cholestanoyl-CoA ⇌ H+ + NADH + 3alpha,7alpha-Dihydroxy-5beta-24-oxocholestanoyl-CoA  (cytosol)
   Genes: UAWH01000014_1_138

36. acetyl-CoA C-acyltransferase, putative / 3-ketoacyl-CoA thiolase, putative (rxn03288_c0), EC 2.3.1.16, 2.3.1.9
   CoA + 3alpha,7alpha-Dihydroxy-5beta-24-oxocholestanoyl-CoA → Propionyl-CoA + Chenodeoxyglycocholoyl-CoA  (cytosol)
   Genes: UAWH01000005_1_239

37. 3alpha,7alpha,12alpha,24-tetrahydroxy-5beta-cholestanoyl-CoA:NAD+ oxidoreductase (rxn03289_c0), EC 1.1.1.35
   NAD + 3alpha,7alpha,12alpha,24-Tetrahydroxy-5beta-cholestanoyl-CoA ⇌ H+ + NADH + 3alpha,7alpha,12alpha-Trihydroxy-5beta-24-oxocholestanoyl-CoA  (cytosol)
   Genes: UAWH01000014_1_138

38. 3alpha,7alpha,12alpha,24-tetrahydroxy-5beta-cholestanoyl-CoA:NAD+ oxidoreductase (rxn15495_c0), EC 1.1.1.35
   NAD + (24R,25R)-3alpha,7alpha,12alpha,24-Tetrahydroxy-5beta-cholestan-26- oyl-CoA ⇌ H+ + NADH + 3alpha,7alpha,12alpha-Trihydroxy-5beta-24-oxocholestanoyl-CoA  (cytosol)
   Genes: UAWH01000014_1_138

39. (3S)-3-Hydroxyacyl-CoA:NAD+ oxidoreductase (rxn03860_c0), EC 1.1.1.35
   NAD + (Hydroxymethylphenyl)succinyl-CoA ⇌ H+ + NADH + Benzoylsuccinyl-CoA  (cytosol)
   Genes: UAWH01000014_1_138

40. (S)-3-hydroxyacyl-CoA:NAD+ oxidoreductase (rxn04750_c0), EC 1.1.1.35
   H+ + NADH + 3-Oxoadipyl-CoA → NAD + (3S)-3-Hydroxyadipyl-CoA  (cytosol)
   Genes: UAWH01000014_1_138

41. 3-hydroxy-5-methylhex-4-enoyl-CoA:NAD+ oxidoreductase (rxn07883_c0), EC 1.1.1.35
   NAD + 3-Hydroxy-5-methylhex-4-enoyl-CoA ⇌ H+ + NADH + 5-Methyl-3-oxo-4-hexenoyl-CoA  (cytosol)
   Genes: UAWH01000014_1_138

42. 3-hydroxyacyl-CoA dehydrogenase (3-oxooctadecanoyl-CoA) (rxn08700_c0), EC 1.1.1.35
   NAD + (S)-3-Hydroxyoctadecanoyl-CoA → H+ + NADH + 3-Oxostearoyl-CoA  (cytosol)
   Genes: UAWH01000014_1_138

43. 3-ketoacyl-CoA thiolase (rxn08767_c0), EC 2.3.1.16, 2.3.1.9
   CoA + 3-Oxostearoyl-CoA → H+ + Acetyl-CoA + Palmitoyl-CoA  (cytosol)
   Genes: UAWH01000005_1_239

44. 3-Hydroxy-2-methylpropanoate:NAD+ oxidoreductase (rxn15510_c0), EC 1.1.1.35
   NAD + (2R)-3-hydroxy-2-methylpropanoate ⇌ H+ + NADH + (2S)-2-methyl-3-oxopropanoate  (cytosol)
   Genes: UAWH01000014_1_138

Genes: UAWH01000005_1_239, UAWH01000014_1_138, UAWH01000014_1_135, UAWH01000014_1_134